One subsystem of AGORA 1.03 Mycobacterium fortuitum subsp. fortuitum DSM 46621, a genome-scale metabolic model of Mycobacterium fortuitum subsp. fortuitum DSM 46621: 9 reactions and 9 genes.

1. Lysine biosynthesis AAA pathway 2/AcetylCoA to Lysine
   N2-Acetyl-L-aminoadipyl-delta-phosphate + NADPH → N2-Acetyl-L-aminoadipate semialdehyde + NADP+ + phosphate  (cytosol)
   Genes: g.25575.CDS.2894

2. N-acetyl-L,L-diaminopimelate deacetylase, EC 3.5.1.47
   H2O + N6-Acetyl-LL-2,6-diaminoheptanedioate ⇌ LL-2,6-Diaminoheptanedioate + acetate  (cytosol)
   Genes: g.25575.CDS.4239

3. diaminopimelate epimerase, EC 5.1.1.7
   LL-2,6-Diaminoheptanedioate ⇌ meso-2,6-Diaminoheptanedioate  (cytosol)
   Genes: g.25575.CDS.2678

4. diaminopimelate decarboxylase, EC 4.1.1.20
   meso-2,6-Diaminoheptanedioate + H+ → CO2 + L-lysinium(1+)  (cytosol)
   Genes: g.25575.CDS.3744 or g.25575.CDS.5495

5. lysine decarboxylase, EC 4.1.1.18
   H+ + L-lysinium(1+) → 1,5-Diaminopentane + CO2  (cytosol)
   Genes: g.25575.CDS.5273

6. L-2-Amino-6-oxopimelate conversion to 2,3,4,5-Tetrahydrodipicolinate (spontaneous)
   L-2-Amino-6-oxopimelate → H2O + H+ + 2,3,4,5-Tetrahydrodipicolinate  (cytosol)
   Genes: unknown gene

7. tetrahydrodipicolinate succinylase, EC 2.3.1.117
   H2O + Succinyl-CoA + 2,3,4,5-Tetrahydrodipicolinate → CoA + N-Succinyl-2-L-amino-6-oxoheptanedioate  (cytosol)
   Genes: g.25575.CDS.6080 or g.25575.CDS.6080

8. succinyldiaminopimelate transaminase, EC 2.6.1.17
   2-Oxoglutarate + N-Succinyl-LL-2,6-diaminoheptanedioate ⇌ L-glutamate(1-) + N-Succinyl-2-L-amino-6-oxoheptanedioate  (cytosol)
   Genes: g.25575.CDS.1661

9. succinyl-diaminopimelate desuccinylase, EC 3.5.1.18
   H2O + N-Succinyl-LL-2,6-diaminoheptanedioate → LL-2,6-Diaminoheptanedioate + Succinate  (cytosol)
   Genes: g.25575.CDS.5947

Genes: g.25575.CDS.2894, g.25575.CDS.4239, g.25575.CDS.3744, g.25575.CDS.5495, g.25575.CDS.2678, g.25575.CDS.5273, g.25575.CDS.5947, g.25575.CDS.1661, g.25575.CDS.6080

Subsystem: Lysine metabolism